One subsystem of Pseudomonas putida KT2440 merged with RP_model_1_4 (brsynth/rptools), a genome-scale metabolic model of Pseudomonas putida KT2440: 12 reactions and 16 genes.

1. R59690FF8, EC 3.5.3.6
   H2O + L-arginine => NH4(+) + L-citrulline  (cytoplasm)
   Genes: ARCA_PSEPK

2. R70ADAFAA, EC 2.1.3.3
   carbamoyl phosphate + L-ornithine <=> H(+) + L-citrulline + phosphate  (cytoplasm)
   Genes: OTCC_PSEPK or OTC_PSEPK

3. R65B6F499, EC 1.2.1.88, 1.5.1.12
   1-pyrroline-5-carboxylate + 2 H2O + NAD(+) => H(+) + NADH + L-glutamate  (cytoplasm)
   Genes: Q88D80_PSEPK

4. R99B31807, EC 4.1.1.19
   H(+) + L-arginine => CO2 + agmatine  (cytoplasm)
   Genes: SPEA_PSEPK

5. R4938DB0B, EC 3.5.3.11
   H2O + agmatine => urea + putrescine  (cytoplasm)
   Genes: Q88KU3_PSEPK

6. RA760988D, EC 4.1.1.17
   H(+) + L-ornithine => putrescine + CO2  (cytoplasm)
   Genes: Q88PI6_PSEPK

7. RDA15934D, EC 4.3.1.12
   L-ornithine => L-proline + NH4(+)  (cytoplasm)
   Genes: Q88EM3_PSEPK or Q88H32_PSEPK or Q88I12_PSEPK

8. RDD32633E, EC 2.3.1.109
   L-arginine + succinyl-CoA => H(+) + CoA + N(2)-(3-carboxylatopropionyl)-L-arginine(1-)  (cytoplasm)
   Genes: Q88EI2_PSEPK and Q88EI3_PSEPK

9. R1D836B93, EC 3.5.3.23
   2 H(+) + N(2)-(3-carboxylatopropionyl)-L-arginine(1-) + 2 H2O => N(2)-succinyl-L-ornithinate(1-) + CO2 + 2 NH4(+)  (cytoplasm)
   Genes: ASTB_PSEPK

10. RB84E9B93, EC 2.6.1.81
   N(2)-succinyl-L-ornithinate(1-) + 2-oxoglutarate => N-succinyl-L-glutamic 5-semialdehyde(2-) + L-glutamate  (cytoplasm)
   Genes: ARGD_PSEPK

11. REA71AEC6, EC 1.2.1.71
   N-succinyl-L-glutamic 5-semialdehyde(2-) + H2O + NAD(+) => 2 H(+) + NADH + N-(3-carboxylatopropanoyl)-L-glutamate(3-)  (cytoplasm)
   Genes: ASTD_PSEPK

12. R6DF305B9, EC 3.5.1.96
   N-(3-carboxylatopropanoyl)-L-glutamate(3-) + H2O => succinate + L-glutamate  (cytoplasm)
   Genes: ASTE_PSEPK

Genes: ASTB_PSEPK, Q88KU3_PSEPK, ARCA_PSEPK, Q88D80_PSEPK, ASTE_PSEPK, OTCC_PSEPK, OTC_PSEPK, SPEA_PSEPK, Q88PI6_PSEPK, ARGD_PSEPK, Q88EM3_PSEPK, Q88H32_PSEPK, Q88I12_PSEPK, Q88EI2_PSEPK, Q88EI3_PSEPK, ASTD_PSEPK

Subsystem: seed:Arginine and Ornithine Degradation/Arginine to Glutamate